Nucleotide Salvage Pathway in Neisseria meningitidis MC58
Subsystem of No description (dengxiao01/model_contorl), a genome-scale metabolic model of Neisseria meningitidis MC58. It holds 16 reactions and 13 genes.
The model file names no subsystems; reactions are grouped by the subsystem or pathway that their identifiers have in BiGG, VMH, KEGG or MetaCyc, so a group may be only a fragment of its pathway.

reaction | equation | compartment | EC | gene rule | PMID
mnxr145805 | diphosphate + dIMP + H(+) ⇌ dITP + H2O | generic compartment 1 | 3.6.1.-, 3.6.1.19, 3.6.1.66, 3.6.1.9 | NMB0639 | -
mnxr155694 | H(+) + dCTP + H2O ⇌ dUTP + NH4(+) | generic compartment 1 | 3.5.4.13 | dcd;NMB0849 | -
mnxr97822 | diphosphate + H(+) + dUMP ⇌ dUTP + H2O | generic compartment 1 | 3.6.1.-, 3.6.1.19, 3.6.1.23, 3.6.1.8, 3.6.1.9 | dut;NMB0893 | -
mnxr188119 | GMP + ATP ⇌ GDP + ADP | generic compartment 1 | 2.7.4.8 | gmk;NMB1661 | -
mnxr188537 | GDP + H(+) + phosphate ⇌ GTP + H2O | generic compartment 1 | 2.3.1.193, 2.7.7.4, 3.1.3.2, 3.6.1.15, 3.6.1.3, 3.6.1.5, 3.6.4.13, 3.6.5.1, 3.6.5.2, 3.6.5.3, 3.6.5.4, 3.6.5.5, 3.6.5.6, 3.6.5.n1 | lepA;NMB0766 | -
mnxr188541 | XTP + H2O ⇌ XMP + diphosphate + H(+) | generic compartment 1 | 3.6.1.-, 3.6.1.19, 3.6.1.66, 3.6.1.9 | NMB0639 | -
mnxr188547 | UTP + H2O ⇌ UMP + diphosphate + H(+) | generic compartment 1 | 3.6.1.19, 3.6.1.23, 3.6.1.8, 3.6.1.9 | NMB0598 | -
mnxr188974 | UDP + ADP ⇌ UMP + ATP | generic compartment 1 | 2.7.4.14, 2.7.4.22, 2.7.4.25, 2.7.4.4, 2.7.4.8 | pyrH;NMB2103 | -
mnxr188980 | 5-phospho-alpha-D-ribose 1-diphosphate + uracil ⇌ UMP + diphosphate | generic compartment 1 | 2.4.2.10, 2.4.2.9 | upp;NMB0774 | -
mnxr188549 | IMP + diphosphate + H(+) ⇌ ITP + H2O | generic compartment 1 | 3.6.1.-, 3.6.1.19, 3.6.1.66, 3.6.1.8, 3.6.1.9 | NMB0639 | -
mnxr188916 | (6R)-5,10-methylene-5,6,7,8-tetrahydrofolate + dUMP ⇌ dTMP + 7,8-dihydrofolate | generic compartment 1 | 2.1.1.45 | thyA;NMB1709 | -
mnxr97804 | dTDP + ADP ⇌ dTMP + ATP | generic compartment 1 | 2.7.4.12, 2.7.4.13, 2.7.4.9 | tmk;NMB0670 | -
mnxr190607 | 5-phospho-alpha-D-ribose 1-diphosphate + adenine ⇌ diphosphate + AMP | generic compartment 1 | 2.4.2.7, 2.4.2.8 | apt;NMB1662 | -
mnxr190870 | CDP + ADP ⇌ CMP + ATP | generic compartment 1 | 2.7.4.14, 2.7.4.25 | cmk;NMB1300 | -
mnxr95450 | ATP + AMP ⇌ 2 ADP | generic compartment 1 | 2.7.4.10, 2.7.4.3, 2.7.4.4, 2.7.4.8 | adk;NMB0823 | -
mnxr97053 | dCMP + ATP ⇌ ADP + dCDP | generic compartment 1 | 2.7.4.13, 2.7.4.14, 2.7.4.25 | cmk;NMB1300 | -

Genes: NMB0639, dcd;NMB0849, gmk;NMB1661, lepA;NMB0766, NMB0598, thyA;NMB1709, pyrH;NMB2103, upp;NMB0774, apt;NMB1662, cmk;NMB1300, adk;NMB0823, tmk;NMB0670, dut;NMB0893